Naphthalene degradation in Citrobacter freundii 4 7 47CFAA
Subsystem of AGORA2 Citrobacter freundii 4 7 47CFAA, a genome-scale metabolic model of Citrobacter freundii 4 7 47CFAA, version 2.01. It holds 5 reactions and 3 genes.

1. salicylate,NADH:oxygen oxidoreductase (HSNOOX), EC 1.14.13.1
   4-Hydroxymethylsalicylate + 2 H+ + NADH + O2 => 4-Hydroxymethylcatechol + CO2 + H2O + NAD+  (cytosol)
   Genes: WP_003834486.1

2. salicylate,NADH:oxygen oxidoreductase (MCREAOOX), EC 1.14.13.1
   2 H+ + m-Cresotic acid + NADH + O2 => 4-Methylcatechol + CO2 + H2O + NAD+  (cytosol)
   Genes: WP_003834486.1

3. Spore photoproduct lyase (EC 4.1.99.-) (NP2MSUCCS)
   2-Methylnaphthalene + Fumarate => Naphthyl-2-methyl-succinic acid  (cytosol)
   Genes: WP_003828424.1

4. Acetyl-CoA:acetoacetyl-CoA transferase, alpha subunit (EC 2.8.3.8) (SNCOAT), EC 2.8.3.-
   Naphthyl-2-methyl-succinic acid + Succinyl-CoA <=> Naphthyl-2-methyl-succinyl-CoA + Succinate  (cytosol)
   Genes: HMPREF9428_RS06825 and HMPREF9428_RS06825

5. salicylate,NADH:oxygen oxidoreductase (SNOOX), EC 1.14.13.1
   3-Methylsalicylate + 2 H+ + NADH + O2 => 3-Methylcatechol + CO2 + H2O + NAD+  (cytosol)
   Genes: WP_003834486.1

Genes: WP_003834486.1, WP_003828424.1, HMPREF9428_RS06825